Transport, ABC system in an organism or community that the file does not name
Subsystem of SRR9275332.asm1 (Gibbons-Lab/2021_microbiome_course_data), a genome-scale metabolic model of an organism or community that the file does not name. It holds 6 reactions and 9 genes.
The model file names no subsystems; reactions are grouped by the subsystem or pathway that their identifiers have in BiGG, VMH, KEGG or MetaCyc, so a group may be only a fragment of its pathway.

reaction | equation | compartment | EC | gene rule | PMID
GABA transport via ABC system  periplasm | 4-Aminobutanoate [periplasm] + ATP [cytosol] + H2O [cytosol] => 4-Aminobutanoate [cytosol] + ADP [cytosol] + H+ [cytosol] + Phosphate [cytosol] | several | - | k141_46_80 | -
L Alaninylglutamate  LalaLglu  transport via ABC system  periplasm | L-alanine-L-glutamate [periplasm] + ATP [cytosol] + H2O [cytosol] => L-alanine-L-glutamate [cytosol] + ADP [cytosol] + H+ [cytosol] + Phosphate [cytosol] | several | - | (k141_37_201 and k141_40_55 and k141_40_96) or (k141_37_201 and k141_37_205 and k141_40_55 and k141_40_96) | -
Beta alanyl L alanine transport via ABC system  periplasm | ATP [cytosol] + Beta Alaninamide [periplasm] + H2O [cytosol] => ADP [cytosol] + Beta Alaninamide [cytosol] + H+ [cytosol] + Phosphate [cytosol] | several | - | (k141_37_201 and k141_40_55 and k141_40_96) or (k141_37_201 and k141_37_205 and k141_40_55 and k141_40_96) | -
Phenylacetaldehyde transport via ABC system  periplasm | ATP [cytosol] + H2O [cytosol] + Phenylacetaldehyde [periplasm] => ADP [cytosol] + H+ [cytosol] + Phenylacetaldehyde [cytosol] + Phosphate [cytosol] | several | - | k141_1_41 | -
Phenyl ethylamine transport via ABC system  periplasm | ATP [cytosol] + H2O [cytosol] + Phenethylamine [periplasm] => ADP [cytosol] + H+ [cytosol] + Phenethylamine [cytosol] + Phosphate [cytosol] | several | - | k141_1_41 | -
Urea transport via ABC system (periplasm) | ATP [cytosol] + H2O [cytosol] + Urea [periplasm] => ADP [cytosol] + H+ [cytosol] + Phosphate [cytosol] + Urea [cytosol] | several | - | k141_46_154 and k141_46_155 and k141_46_157 | -